Pyruvate metabolism in Achromobacter xylosoxidans
Subsystem of Achromobacter xylosoxidans JMCD_G1433 (cristalzucsd/Achromobacter_xylosoxidans), a genome-scale metabolic model of Achromobacter xylosoxidans. It holds 10 reactions and 14 genes.
The model file names no subsystems; reactions are grouped by the subsystem or pathway that their identifiers have in BiGG, VMH, KEGG or MetaCyc, so a group may be only a fragment of its pathway.

1. Acetyl-CoA synthetase, EC 6.2.1.1
   Acetate + ATP + CoA -> Acetyl-CoA + Diphosphate + AMP  (cytoplasm)
   Genes: fig|222.467.peg.6587 or fig|222.467.peg.6632 or fig|222.467.peg.6738 or fig|222.467.peg.9

2. Acetaldehyde dehydrogenase (acetylating), EC 1.2.1.10
   NAD+ + CoA + Acetaldehyde <-> H+ + Acetyl-CoA + NADH  (cytoplasm)
   Genes: fig|222.467.peg.4766

3. Phosphotransacetylase, EC 2.3.1.8
   Acetyl-CoA + Phosphate <-> Acetyl phosphate + CoA  (cytoplasm)
   Genes: fig|222.467.peg.6659 or fig|222.467.peg.3468 or fig|222.467.peg.3278 or fig|222.467.peg.6659 or fig|222.467.peg.3468 or fig|222.467.peg.3278

4. Acetate kinase, EC 2.7.2.15, 2.7.2.1
   Acetate + ATP <-> Acetyl phosphate + ADP  (cytoplasm)
   Genes: fig|222.467.peg.3266 or fig|222.467.peg.3266

5. Pyruvate synthase
   2 Flavodoxin semi oxidized + Pyruvate + CoA <-> 2 Flavodoxin reduced + H+ + Acetyl-CoA + CO2  (cytoplasm)

6. Alcohol dehydrogenase (ethanol), EC 1.1.1.71, 1.1.1.1
   NAD+ + Ethanol <-> H+ + NADH + Acetaldehyde  (cytoplasm)
   Genes: fig|222.467.peg.4766 or fig|222.467.peg.3173 or fig|222.467.peg.726

7. Oxaloacetate decarboxylase, EC 4.1.1.3, 1.1.1.38, 1.1.1.40
   H+ + Oxaloacetate -> Pyruvate + CO2  (cytoplasm)
   Genes: fig|222.467.peg.3007

8. Pyruvate formate lyase, EC 2.3.1.54
   Pyruvate + CoA -> Acetyl-CoA + Formate  (cytoplasm)

9. Formate-hydrogen lyase
   H+ + Formate -> Hydrogen + CO2  (cytoplasm)
   Genes: fig|222.467.peg.6450 Closed in the default model.

10. D-lactate dehydrogenase, EC 1.1.1.28
   NAD+ + D-Lactate <-> H+ + Pyruvate + NADH  (cytoplasm)
   Genes: fig|222.467.peg.24

Genes: fig|222.467.peg.4766, fig|222.467.peg.6587, fig|222.467.peg.6632, fig|222.467.peg.6738, fig|222.467.peg.9, fig|222.467.peg.6659, fig|222.467.peg.3468, fig|222.467.peg.3278, fig|222.467.peg.3266, fig|222.467.peg.3173, fig|222.467.peg.726, fig|222.467.peg.3007, fig|222.467.peg.6450, fig|222.467.peg.24